Coenzyme B Biosynthesis in an organism or community that the file does not name
Subsystem of 2015_08_10_model (marichards/methanococcus), a genome-scale metabolic model of an organism or community that the file does not name. It holds 17 reactions and 4 genes.

- Acetyl-CoA + 2-Oxoglutarate <-> H + CoA + trans-homoaconitate in the cytosol. alpha-ketoglutarate:CoA ligase (EC 4.1.3.-), encoded by mmp0153.
- H2O + trans-homoaconitate <-> S-homocitrate in the cytosol. trans-homoaconitate hydrolase, no gene assigned.
- S-homocitrate <-> H2O + cis-Homoaconitate in the cytosol. (S)-homocitrate dehydratase, no gene assigned.
- H2O + cis-Homoaconitate <-> threo-isohomocitrate in the cytosol. cis-homoaconitate hydrolase, encoded by mmp1480 and mmp0381.
- NAD + threo-isohomocitrate <-> CO2 + NADH + 2-oxohexanedioic_acid in the cytosol. threo-isohomocitrate dehydrogenase, encoded by mmp0880.
- Acetyl-CoA + H2O + 2-oxohexanedioic_acid <-> H + CoA + (R)-(homo)2citrate in the cytosol. alpha-ketoadipate:CoA ligase, encoded by mmp0153.
- (R)-(homo)2citrate <-> H2O + cis-(homo)2aconitate in the cytosol. (R)-(homo)2citrate dehydratase (EC 4.2.1.114), encoded by mmp1480 and mmp0381.
- H2O + cis-(homo)2aconitate <-> (-)threo-iso(homo)2citrate in the cytosol. cis-(homo)2aconitate hydrolase (EC 4.2.1.114), encoded by mmp1480 and mmp0381.
- NAD + (-)threo-iso(homo)2citrate <-> CO2 + NADH + 2-oxoheptanedioic_acid in the cytosol. threo-iso(homo)2citrate dehydrogenase, encoded by mmp0880.
- Acetyl-CoA + H2O + 2-oxoheptanedioic_acid <-> H + CoA + (R)-(homo)3citrate in the cytosol. alpha-ketopimelate:CoA ligase, encoded by mmp0153.
- (R)-(homo)3citrate <-> H2O + cis-(homo)3aconitate in the cytosol. (R)-(homo)3citrate dehydratase (EC 4.2.1.114), encoded by mmp1480 and mmp0381.
- H2O + cis-(homo)3aconitate <-> (-)threo-iso(homo)3citrate in the cytosol. cis-(homo)3aconitate hydrolase (EC 4.2.1.114), encoded by mmp1480 and mmp0381.
- NAD + (-)threo-iso(homo)3citrate <-> CO2 + NADH + 2-Oxosuberate in the cytosol. threo-iso(homo)3citrate dehydrogenase, encoded by mmp0880.
- H + 2-Oxosuberate <-> CO2 + 7-oxoheptanoic_acid in the cytosol. rxn11855, no gene assigned.
- H + NADH + L-Cysteine + 7-oxoheptanoic_acid <-> NAD + L-Serine + 7-mercaptoheptanoic_acid in the cytosol. 7-mercaptoheptanoate synthase, no gene assigned.
- L-Threonine + ATP + 7-mercaptoheptanoic_acid <-> H + Phosphate + ADP + 7-mercaptoheptanoylthreonine in the cytosol. 7-mercaptoheptanoylthreonine synthase, no gene assigned.
- ATP + 7-mercaptoheptanoylthreonine <-> ADP + HTP in the cytosol. Coenzyme B synthase (EC 2.7.1.-), no gene assigned.

Genes: mmp0153, mmp1480, mmp0381, mmp0880